Ascorbate and aldarate metabolism in Homo sapiens
Subsystem of ecModel_batch (SysBioChalmers/EnzymeConstrained_humanModels), a genome-scale metabolic model of Homo sapiens. It holds 9 reactions and 7 genes.

1. HMR_6396
   dehydroascorbic acid + NADPH → ascorbate + NADP+  (cytosol)
   Genes: GLRX2 or GLRX

2. (arm) (arm_HMR_8349)
   D-glucurono-6,3-lactone + 2 H2O + NAD+ → pmet_HMR_8349  (cytosol)
   Genes: ALDH3A2 or ALDH2 or ALDH1B1 or ALDH9A1 or ALDH7A1

3. (No1) (HMR_8349No1)
   7.9365e-05 prot_P51648 [extracellular] + pmet_HMR_8349 [cytosol] → D-glucarate [cytosol] + 3 H+ [cytosol] + NADH [cytosol]
   Genes: ALDH3A2

4. (No2) (HMR_8349No2)
   7.9365e-05 prot_P05091 [extracellular] + pmet_HMR_8349 [cytosol] → D-glucarate [cytosol] + 3 H+ [cytosol] + NADH [cytosol]
   Genes: ALDH2

5. (No3) (HMR_8349No3)
   7.9365e-05 prot_P30837 [extracellular] + pmet_HMR_8349 [cytosol] → D-glucarate [cytosol] + 3 H+ [cytosol] + NADH [cytosol]
   Genes: ALDH1B1

6. (No4) (HMR_8349No4)
   7.9365e-05 prot_P49189 [extracellular] + pmet_HMR_8349 [cytosol] → D-glucarate [cytosol] + 3 H+ [cytosol] + NADH [cytosol]
   Genes: ALDH9A1

7. (No5) (HMR_8349No5)
   7.9365e-05 prot_P49419 [extracellular] + pmet_HMR_8349 [cytosol] → D-glucarate [cytosol] + 3 H+ [cytosol] + NADH [cytosol]
   Genes: ALDH7A1

8. HMR_8345
   D-glucurono-6,3-lactone + H2O → glucuronate + H+  (endoplasmic reticulum)

9. (reversible) (HMR_8345_REV)
   glucuronate + H+ → D-glucurono-6,3-lactone + H2O  (endoplasmic reticulum)